SRR9220227.asm1 (Gibbons-Lab/2021_microbiome_course_data): Aromatic Compounds Degradation, Toluene Pathway
Organism: an organism or community that the file does not name
10 reactions and 1 gene.
The model file names no subsystems; reactions are grouped by the subsystem or pathway that their identifiers have in BiGG, VMH, KEGG or MetaCyc, so a group may be only a fragment of its pathway.

1. Toluene monooxygenase  pWW0 (PXMO), EC 1.14.13.-
   H+ + NADH + O2 + P-methyltoluene -> 4-methylbenzyl alcohol + H2O + NAD+  (cytosol)

2. Benzyl alcohol dehydrogenase (4MBZALDH), EC 1.1.1.21, 1.1.1.90
   4-methylbenzyl alcohol + NAD+ -> P-methylbenzaldehyde + H+ + NADH  (cytosol)

3. Benzaldehyde dehydrogenase (4MBZDH), EC 1.2.1.28, 1.2.1.3, 1.2.1.7
   P-methylbenzaldehyde + H2O + NAD+ -> 2 H+ + NADH + P-toluate  (cytosol)

4. Benzoate 1 2 dioxygenase (PTOLDOX), EC 1.14.12.-, 1.14.12.10
   H+ + NADH + O2 + P-toluate -> Cis-1,2-Dihydroxy-4-methylcyclohexa-3,5-diene-1-carboxylate + NAD+  (cytosol)

5. 1 2 dihydrodihydroxybenzoate dehydrogenase (DH4MCHCDH), EC 1.3.1.67
   Cis-1,2-Dihydroxy-4-methylcyclohexa-3,5-diene-1-carboxylate + NAD+ -> 4-Methylcatechol + CO2 + NADH  (cytosol)

6. Catechol 2 3 dioxygenase (4MCAT23DOX), EC 1.13.11.2
   4-Methylcatechol + O2 -> H+ + 2-Hydroxy-5-methyl-cis,cis-muconic semialdehyde  (cytosol)

7. 2 hydroxymuconic semi aldehyde  p xylene (HMSH2), EC 3.7.1.9
   H2O + 2-Hydroxy-5-methyl-cis,cis-muconic semialdehyde -> 2-Hydroxy-cis-hex-2,4-dienoate + Formate + H+  (cytosol)

8. 2 oxopent 4 enoate hydratase p xylene (OP4ENH2), EC 4.2.1.132, 4.2.1.80
   2-Hydroxy-cis-hex-2,4-dienoate + H2O -> 4-Hydroxy-2-oxohexanoic acid  (cytosol)

9. 4-hydroxy-2-oxopentanoate aldolase(p-xylene) (HOPNTAL2), EC 4.1.2.n4, 4.1.3.39, 4.1.3.43
   4-Hydroxy-2-oxohexanoic acid -> Propanal + Pyruvate  (cytosol)
   Genes: k141_501_15

10. Toluene monooxygenase  pWW0 (XMO), EC 1.14.13, 1.14.13.
   H+ + NADH + O2 + Toluene -> Benzyl alcohol + H2O + NAD+  (cytosol)